One subsystem of Mycobacterium tuberculosis H37Rv (matthiaskoenig/cy3sbml), a genome-scale metabolic model of Mycobacterium tuberculosis H37Rv: 10 reactions and 9 genes.

reaction | equation | compartment | EC | gene rule | PMID
GTP cyclohydrolase II | GTP + 3 H2O -> 2 5 Diamino 6 hydroxy 4 5 phosphoribosylamino pyrimidine + Formate + 2 H+ + Diphosphate | cytosol | - | ribA2 or ribA1 | -
Diaminohydroxyphosphoribosylaminopyrimidine deaminase | 2 5 Diamino 6 hydroxy 4 5 phosphoribosylamino pyrimidine + H2O + H+ -> 5-Amino-6-(5'-phosphoribosylamino)uracil + Ammonium | cytosol | - | ribG | -
5-amino-6-(5-phosphoribosylamino)uracil reductase | 5-Amino-6-(5'-phosphoribosylamino)uracil + H+ + NADPH -> 5-Amino-6-(5'-phosphoribitylamino)uracil + NADP+ | cytosol | 1.1.1.193 | ribD | -
Nicotinate-nucleotide dimethylbenzimidazole phosphoribosyltransferase | 5,6-Dimethylbenzimidazole + Nicotinate D-ribonucleotide -> N1-(5-Phospho-alpha-D-ribosyl)-5,6-dimethylbenzimidazole + H+ + Nicotinate | cytosol | 2.4.2.21 | cobT | -
Diaminohydroxyphosphoribosylaminopryrimidine deaminase (25drapp) | 2,5-Diamino-6-(ribosylamino)-4-(3H)-pyrimidinone 5'-phosphate + H2O + H+ -> 5-Amino-6-(5'-phosphoribosylamino)uracil + Ammonium | cytosol | 3.5.4.26 | ribG | -
Riboflavin synthase | 2 6,7-Dimethyl-8-(1-D-ribityl)lumazine -> 4-(1-D-Ribitylamino)-5-aminouracil + Riboflavin | cytosol | 2.5.1.9 | ribC and ribH | -
Riboflavin synthase | 4-(1-D-Ribitylamino)-5-aminouracil + 3,4-dihydroxy-2-butanone 4-phosphate -> 6,7-Dimethyl-8-(1-D-ribityl)lumazine + 2 H2O + Phosphate | cytosol | 2.5.1.78, 2.5.1.9 | ribC and ribH | -
Riboflavin kinase | ATP + Riboflavin -> ADP + FMN + H+ | cytosol | 2.7.1.26 | ribF | -
FMN adenylyltransferase | ATP + FMN + H+ -> FAD + Diphosphate | cytosol | 2.7.7.2 | ribF | -
ACP1 FMN | FMN + H2O -> Phosphate + Riboflavin | cytosol | 3.1.3.102, 3.1.3.2 | sapM | -

Subsystem: Riboflavin Metabolism